A KEGG organism pathway
Organism: Synechococcus sp. CBW1002 (Prokaryotes > Bacteria > Cyanobacteriota > Synechococcus)
Genes are placed on KEGG's reference pathway by orthology. The organism may not use every step.
Only part of this genome's gene assignments is listed here.

## Reactions
- Benzoyl phosphate => Benzoate. Benzoyl phosphate + H2O <=> Benzoate + Orthophosphate (R01421, EC 3.6.1.7). Catalysed by acylphosphatase: H8F24_11280.
- Benzamide => Benzoate. Benzamide + H2O <=> Benzoate + Ammonia (R05590, EC 3.5.1.4). Catalysed by amidase: H8F24_14915.

Name of this pathway: Aminobenzoate degradation - Synechococcus sp. CBW1002
KEGG pathway synz00627
Class: Metabolism > Xenobiotics biodegradation and metabolism
